Pentose phosphate pathway in an organism or community that the file does not name
Subsystem of SRR9275238.asm1 (Gibbons-Lab/2021_microbiome_course_data), a genome-scale metabolic model of an organism or community that the file does not name. It holds 14 reactions and 12 genes.
The model file names no subsystems; reactions are grouped by the subsystem or pathway that their identifiers have in BiGG, VMH, KEGG or MetaCyc, so a group may be only a fragment of its pathway.

1. Sedoheptulose 1,7-bisphosphate D-glyceraldehyde-3-phosphate-lyase (FBA3), EC 4.1.2.13
   Sedoheptulose 1,7-bisphosphate <-> Dihydroxyacetone phosphate + D-Erythrose 4-phosphate  (cytosol)
   Genes: k141_50_79
   Rhea 30167, 30168; KEGG R01829; MetaNetX MNXR99461

2. Transaldolase (TALA), EC 2.2.1.2
   Glyceraldehyde 3-phosphate + Sedoheptulose 7-phosphate <-> D-Erythrose 4-phosphate + D-Fructose 6-phosphate  (cytosol)
   Genes: k141_49_64
   Rhea 17053, 17054; KEGG R01827; MetaNetX MNXR104715

3. Transketolase (TKT2), EC 2.2.1.1
   D-Erythrose 4-phosphate + D-Xylulose 5-phosphate <-> D-Fructose 6-phosphate + Glyceraldehyde 3-phosphate  (cytosol)
   Genes: k141_49_63
   Rhea 27626, 27627; KEGG R01830; MetaNetX MNXR104869

4. Transketolase (TKT1), EC 2.2.1.1
   Alpha-D-Ribose 5-phosphate + D-Xylulose 5-phosphate <-> Glyceraldehyde 3-phosphate + Sedoheptulose 7-phosphate  (cytosol)
   Genes: k141_49_63
   MetaNetX MNXR104868

5. Glucose 6-phosphate dehydrogenase (G6PDH2r), EC 1.1.1.363, 1.1.1.49
   D-Glucose 6-phosphate + NADP+ <-> 6-phospho-D-glucono-1,5-lactone + H+ + NADPH  (cytosol)
   Genes: k141_0_28
   Rhea 15841, 15842; KEGG R00835; MetaNetX MNXR99907

6. 6-phosphogluconolactonase (PGL), EC 3.1.1.31
   6-phospho-D-glucono-1,5-lactone + H2O -> 6-Phospho-D-gluconate + H+  (cytosol)
   Genes: k141_0_26 or k141_0_28 or k141_14_84
   Rhea 12556, 12557; KEGG R02035; MetaNetX MNXR102539

7. 6-phosphogluconate dehydratase (EDD), EC 4.2.1.12
   6-Phospho-D-gluconate -> 2-Dehydro-3-deoxy-D-gluconate 6-phosphate + H2O  (cytosol)
   Genes: k141_46_4
   Rhea 17277, 17278; KEGG R02036; MetaNetX MNXR97898

8. 2-dehydro-3-deoxy-phosphogluconate aldolase (EDA), EC 4.1.2.14, 4.1.2.55
   2-Dehydro-3-deoxy-D-gluconate 6-phosphate -> Glyceraldehyde 3-phosphate + Pyruvate  (cytosol)
   Rhea 17089, 17090; KEGG R05605; MetaNetX MNXR97897

9. Phosphogluconate dehydrogenase (GND), EC 1.1.1.351, 1.1.1.44
   6-Phospho-D-gluconate + NADP+ -> CO2 + NADPH + D-Ribulose 5-phosphate  (cytosol)
   Genes: k141_0_25
   Rhea 10116, 10117; KEGG R01528; MetaNetX MNXR100389

10. Ribulose 5-phosphate 3-epimerase (RPE), EC 5.1.3.1
   D-Ribulose 5-phosphate <-> D-Xylulose 5-phosphate  (cytosol)
   Genes: k141_26_20
   Rhea 13677, 13678; KEGG R01529; MetaNetX MNXR104083

11. Phosphoketolase (xylulose-5-phosphate utilizing) (PKETX)
   Phosphate + D-Xylulose 5-phosphate -> Acetyl phosphate + Glyceraldehyde 3-phosphate + H2O  (cytosol)
   Genes: k141_60_54

12. Ribose-5-phosphate isomerase (RPI), EC 5.3.1.6
   Alpha-D-Ribose 5-phosphate <-> D-Ribulose 5-phosphate  (cytosol)
   Genes: k141_44_53
   MetaNetX MNXR104084

13. Glucose 6 phosphate isomerase (G6PI), EC 5.1.3.15, 5.3.1.9
   D-Glucose 6-phosphate <-> Beta D glucose 6 phosphate  (cytosol)
   Genes: k141_0_211
   MetaNetX MNXR99909

14. Beta-D-Glucose-6-phosphate NADP+ 1-oxoreductase (G6PBDH), EC 1.1.1.363, 1.1.1.49
   Beta D glucose 6 phosphate + NADP+ -> 6-phospho-D-glucono-1,5-lactone + H+ + NADPH  (cytosol)
   Genes: k141_0_28
   KEGG R02736; MetaNetX MNXR99903

Genes: k141_46_4, k141_50_79, k141_0_28, k141_0_211, k141_0_25, k141_0_26, k141_14_84, k141_60_54, k141_26_20, k141_44_53, k141_49_64, k141_49_63